A KEGG organism pathway
Organism: Stutzerimonas stutzeri RCH2 (Prokaryotes > Bacteria > other Gammaproteobacteria > Stutzerimonas)
The steps and any description are KEGG's general ones. This genome's genes are matched to them by orthology.

Reactions:
Homogentisate => 4-Maleylacetoacetate. Homogentisate + Oxygen <=> 4-Maleylacetoacetate (R02519, EC 1.13.11.5). Catalysed by homogentisate 1,2-dioxygenase: Psest_3513.
4-Maleylacetoacetate <=> 4-Fumarylacetoacetate (R03181, EC 5.2.1.2). Catalysed by maleylacetoacetate isomerase: Psest_3511.
4-Fumarylacetoacetate => Fumarate + Acetoacetate. Acetoacetate + Fumarate <=> 4-Fumarylacetoacetate + H2O (R01364, EC 3.7.1.2). Catalysed by fumarylacetoacetate (FAA) hydrolase: Psest_3512.
Acrylic acid => Propenoyl-CoA. Acetyl-CoA + Acrylic acid <=> Acetate + Propenoyl-CoA (R05509, EC 2.8.3.12). Catalysed by glutaconate CoA-transferase, subunit A: Psest_3072; glutaconate CoA-transferase, subunit B: Psest_3071.

Name of this pathway: Styrene degradation - Stutzerimonas stutzeri RCH2
KEGG pathway psh00643
Class: Metabolism > Xenobiotics biodegradation and metabolism
